Histidine Biosynthesis in an organism or community that the file does not name
Subsystem of 2016_01_12_model (marichards/methanococcus), a genome-scale metabolic model of an organism or community that the file does not name. It holds 10 reactions and 12 genes.

1. 5-Amino-2-oxopentanoate:2-oxoglutarate aminotransferase (rxn02320[c0]), EC 2.6.1.9
   2-Oxoglutarate + L-histidinol-phosphate ⇌ L-Glutamate + imidazole acetol-phosphate  (cytosol)
   Genes: mmp1216 and mmp1527

2. 1-(5-Phospho-D-ribosyl)-ATP:pyrophosphate phosphoribosyl-transferase (rxn00789[c0]), EC 2.4.2.17
   ATP + PRPP → PPi + Phosphoribosyl-ATP  (cytosol)
   Genes: mmp0947

3. Phosphoribosyl-ATP pyrophosphohydrolase (rxn02834[c0]), EC 3.6.1.31
   H2O + Phosphoribosyl-ATP → PPi + Phosphoribosyl-AMP  (cytosol)
   Genes: mmp0280 and mmp0051

4. 1-(5-phospho-D-ribosyl)-AMP 1,6-hydrolase (rxn02835[c0]), EC 3.5.4.19
   H2O + Phosphoribosyl-AMP ⇌ phosphoribosylformiminoaicar-phosphate  (cytosol)
   Genes: mmp0280 and mmp0051

5. N-(5'-Phospho-D-ribosylformimino)-5-amino-1- (rxn03175[c0]), EC 5.3.1.16
   phosphoribosylformiminoaicar-phosphate ⇌ phosphoribulosylformimino-AICAR-phosphate  (cytosol)
   Genes: mmp0417

6. Imidazole-glycerol-3-phosphate synthase (rxn03135[c0]), EC 2.4.2.-, 4.1.3.-, 4.3.2.10
   L-Glutamine + phosphoribulosylformimino-AICAR-phosphate → H+ + L-Glutamate + AICAR + D-erythro-imidazol-glycerol-phosphate  (cytosol)
   Genes: (mmp0256 or mmp1082) and (mmp1722 or mmp1083)

7. D-erythro-1-(Imidazol-4-yl)glycerol 3-phosphate hydro-lyase (rxn02473[c0]), EC 4.2.1.19
   D-erythro-imidazol-glycerol-phosphate → H2O + imidazole acetol-phosphate  (cytosol)
   Genes: mmp0548

8. L-Histidinol-phosphate phosphohydrolase (rxn02160[c0]), EC 3.1.3.15
   H2O + L-histidinol-phosphate → H+ + Phosphate + L-Histidinol  (cytosol)
   Genes: mmp0548

9. L-Histidinol:NAD+ oxidoreductase (rxn02159[c0]), EC 1.1.1.23
   NAD + L-Histidinol ⇌ H+ + NADH + L-Histidinal  (cytosol)
   Genes: mmp0968

10. L-Histidinal:NAD+ oxidoreductase (rxn00863[c0]), EC 1.1.1.23
   H2O + NAD + L-Histidinal → 2 H+ + NADH + L-Histidine  (cytosol)
   Genes: mmp0968